One subsystem of AGORA2 Staphylococcus aureus A8117, a genome-scale metabolic model of Staphylococcus aureus A8117, version 2.01: 3 reactions and 4 genes.

reaction | equation | compartment | EC | gene rule | PMID
prephenate dehydrogenase | NAD+ + Prephenate -> 3-(4-hydroxyphenyl)pyruvate + CO2 + NADH | cytosol | 1.3.1.12 | 553574.3.210_15.peg | -
Tyrosine Transaminase | 2-Oxoglutarate + L-tyrosine <-> 3-(4-hydroxyphenyl)pyruvate + L-glutamate | cytosol | 2.6.1.1, 2.6.1.5, 2.6.1.57, 2.6.1.9 | 553574.3.1822_17.peg or 553574.3.1935_21.peg | -
PrephenateNADP+ oxidoreductase(decarboxylating) | NADP+ + Prephenate -> 3-(4-hydroxyphenyl)pyruvate + CO2 + NADPH | cytosol | 1.3.1.13 | SGAG_RS05390 | -

Subsystem: Tyrosine metabolism